# Biosynthesis of cofactors - Sphingobium phenoxybenzoativorans (part 1 of 2)
KEGG pathway spph01240
Organism: Sphingobium phenoxybenzoativorans (Prokaryotes > Bacteria > Alphaproteobacteria > Sphingobium)
Genes are placed on KEGG's reference pathway by orthology. The organism may not use every step.
Only part of this genome's gene assignments is listed here.
Class: Pathway map

[Cobalamin biosynthesis, aerobic, uroporphyrinogen III => precorrin 2 => cobyrinate a,c-diamide (module M00925, complete in this genome)]
(1) Uroporphyrinogen III => Precorrin 2. 2 S-Adenosyl-L-methionine + Uroporphyrinogen III <=> 2 S-Adenosyl-L-homocysteine + Precorrin 2 (R03194, EC 2.1.1.107). Catalysed by uroporphyrin-III C-methyltransferase / precorrin-2 dehydrogenase / sirohydrochlorin ferrochelatase: cobA (KFK14_14345), KFK14_17420; uroporphyrin-III C-methyltransferase: cobA (KFK14_09735), cobA (KFK14_10415).
(2) Precorrin 2 => Precorrin 3A. S-Adenosyl-L-methionine + Precorrin 2 <=> S-Adenosyl-L-homocysteine + Precorrin 3A + H+ (R03948, EC 2.1.1.130). Catalysed by precorrin-2/cobalt-factor-2 C20-methyltransferase: cobI (KFK14_09700).
(3) Precorrin 3A => Precorrin 3B. Precorrin 3A + Oxygen + NADH + H+ <=> Precorrin 3B + NAD+ + H2O (R05217, EC 1.14.13.83). Catalysed by precorrin-3B synthase: KFK14_09690.
(4) Precorrin 3B => Precorrin 4. S-Adenosyl-L-methionine + Precorrin 3B <=> S-Adenosyl-L-homocysteine + Precorrin 4 (R05180, EC 2.1.1.131). Catalysed by precorrin-3B C17-methyltransferase / cobalt-factor III methyltransferase: cobJ (KFK14_09705).
(5) Precorrin 4 => Precorrin 5. S-Adenosyl-L-methionine + Precorrin 4 <=> S-Adenosyl-L-homocysteine + Precorrin 5 (R05181, EC 2.1.1.133). Catalysed by precorrin-4/cobalt-precorrin-4 C11-methyltransferase: cobM (KFK14_09725).
(6) Precorrin 5 => Precorrin 6X. Precorrin 6X + Acetate + S-Adenosyl-L-homocysteine <=> Precorrin 5 + S-Adenosyl-L-methionine + H2O (R05219, EC 2.1.1.152). Catalysed by precorrin-6A synthase: cobF (KFK14_09740).
(7) Precorrin 6X => Precorrin 6Y. Precorrin 6Y + NADP+ <=> Precorrin 6X + NADPH + H+ (R05150, EC 1.3.1.54). Catalysed by precorrin-6A/cobalt-precorrin-6A reductase: KFK14_09710.
(8) Precorrin 6Y => Precorrin 8X. 2 S-Adenosyl-L-methionine + Precorrin 6Y <=> 2 S-Adenosyl-L-homocysteine + Precorrin 8X + CO2 (R05149, EC 2.1.1.132). Catalysed by precorrin-6B C5,15-methyltransferase / cobalt-precorrin-6B C5,C15-methyltransferase: KFK14_09715.
(9) Precorrin 8X <=> Hydrogenobyrinate (R05177, EC 5.4.99.61). Catalysed by precorrin-8X/cobalt-precorrin-8 methylmutase: KFK14_09695.
(10) Hydrogenobyrinate => Hydrogenobyrinate a,c diamide. Hydrogenobyrinate + 2 L-Glutamine + 2 ATP + 2 H2O <=> Hydrogenobyrinate a,c diamide + 2 Orthophosphate + 2 L-Glutamate + 2 ADP (R05224, EC 6.3.5.9). Catalysed by cobyrinic acid a,c-diamide synthase: KFK14_09730.
(11) Hydrogenobyrinate a,c diamide => Cob(II)yrinate a,c diamide. Hydrogenobyrinate a,c diamide + Cobalt ion + ATP + H2O <=> Cob(II)yrinate a,c diamide + Orthophosphate + ADP + H+ (R05227, EC 6.6.1.2). Catalysed by cobaltochelatase CobN: cobN (KFK14_09685); cobaltochelatase CobS: cobS (KFK14_17170); cobaltochelatase CobT: cobT (KFK14_17180).

[Cobalamin biosynthesis, cobyrinate a,c-diamide => cobalamin (module M00122, complete in this genome)]
(1) Cob(II)yrinate a,c diamide => Adenosyl cobyrinate a,c diamide. 2 ATP + 2 Cob(II)yrinate a,c diamide + [Reduced NADPH---hemoprotein reductase] <=> 2 Triphosphate + 2 Adenosyl cobyrinate a,c diamide + [Oxidized NADPH---hemoprotein reductase] (R12184, EC 2.5.1.17). Catalysed by cob(I)alamin adenosyltransferase: KFK14_19880; cob(I)alamin adenosyltransferase: cobO (KFK14_02930), cobO (KFK14_09745).
(2) Adenosyl cobyrinate a,c diamide => Adenosyl cobyrinate hexaamide. Adenosyl cobyrinate a,c diamide + 4 L-Glutamine + 4 ATP + 4 H2O <=> Adenosyl cobyrinate hexaamide + 4 L-Glutamate + 4 Orthophosphate + 4 ADP (R05225, EC 6.3.5.10). Catalysed by adenosylcobyric acid synthase: KFK14_02845, KFK14_09785.
(3) Adenosyl cobyrinate hexaamide => Adenosyl cobinamide. ATP + Adenosyl cobyrinate hexaamide + (R)-1-Aminopropan-2-ol <=> ADP + Orthophosphate + Adenosyl cobinamide (R07302, EC 6.3.1.10). Catalysed by adenosylcobinamide-phosphate synthase: cobD (KFK14_02840), cobD (KFK14_09780).
(4) Adenosyl cobinamide => Adenosyl cobinamide phosphate. Adenosyl cobinamide + ATP <=> Adenosyl cobinamide phosphate + ADP (R05221, EC 2.7.1.156). Catalysed by adenosylcobinamide kinase / adenosylcobinamide-phosphate guanylyltransferase: cobU (KFK14_02830), cobU (KFK14_09790). Alternatively: Adenosyl cobinamide + GTP <=> Adenosyl cobinamide phosphate + GDP (R06558, EC 2.7.1.156). Catalysed by adenosylcobinamide kinase / adenosylcobinamide-phosphate guanylyltransferase: cobU.
* Alternative to steps 3-4: Adenosyl cobyrinate hexaamide => Adenosyl cobinamide phosphate. Adenosyl cobyrinate hexaamide + D-1-Aminopropan-2-ol O-phosphate + ATP <=> Adenosyl cobinamide phosphate + ADP + Orthophosphate (R06529, EC 6.3.1.10). Catalysed by adenosylcobinamide-phosphate synthase: cobD.
(5) Adenosyl cobinamide phosphate => Adenosine-GDP-cobinamide. Adenosyl cobinamide phosphate + GTP <=> Adenosine-GDP-cobinamide + Diphosphate (R05222, EC 2.7.7.62). Catalysed by adenosylcobinamide kinase / adenosylcobinamide-phosphate guanylyltransferase: cobU.
(6) New starting compound: Dimethylbenzimidazole => N1-(5-Phospho-alpha-D-ribosyl)-5,6-dimethylbenzimidazole. Nicotinate D-ribonucleotide + Dimethylbenzimidazole <=> Nicotinate + N1-(5-Phospho-alpha-D-ribosyl)-5,6-dimethylbenzimidazole + H+ (R04148, EC 2.4.2.21). Catalysed by nicotinate-nucleotide--dimethylbenzimidazole phosphoribosyltransferase: cobT (KFK14_08320), cobT (KFK14_09760).
(7) N1-(5-Phospho-alpha-D-ribosyl)-5,6-dimethylbenzimidazole => alpha-Ribazole. N1-(5-Phospho-alpha-D-ribosyl)-5,6-dimethylbenzimidazole + H2O <=> alpha-Ribazole + Orthophosphate (R04594, EC 3.1.3.73). Catalysed by alpha-ribazole phosphatase: KFK14_08315, KFK14_09765.
(8) Adenosine-GDP-cobinamide + alpha-Ribazole => Cobamide coenzyme. Cobamide coenzyme + GMP <=> Adenosine-GDP-cobinamide + alpha-Ribazole (R05223, EC 2.7.8.26). Catalysed by adenosylcobinamide-GDP ribazoletransferase: KFK14_08310, KFK14_09770.

[Tetrahydrofolate biosynthesis, GTP => THF (module M00126, complete in this genome)]
(1) GTP => Formamidopyrimidine nucleoside triphosphate. GTP + H2O <=> Formamidopyrimidine nucleoside triphosphate (R00428, EC 3.5.4.16). Catalysed by GTP cyclohydrolase IA: folE (KFK14_16115).
(2) Formamidopyrimidine nucleoside triphosphate => 2,5-Diaminopyrimidine nucleoside triphosphate. Formamidopyrimidine nucleoside triphosphate + H2O <=> 2,5-Diaminopyrimidine nucleoside triphosphate + Formate (R05046, EC 3.5.4.16). Catalysed by GTP cyclohydrolase IA: folE.
(3) 2,5-Diaminopyrimidine nucleoside triphosphate <=> 2,5-Diamino-6-(5'-triphosphoryl-3',4'-trihydroxy-2'-oxopentyl)-amino-4-oxopyrimidine (R05048, EC 3.5.4.16). Catalysed by GTP cyclohydrolase IA: folE.
(4) 2,5-Diamino-6-(5'-triphosphoryl-3',4'-trihydroxy-2'-oxopentyl)-amino-4-oxopyrimidine => 7,8-Dihydroneopterin 3'-triphosphate. 7,8-Dihydroneopterin 3'-triphosphate + H2O <=> 2,5-Diamino-6-(5'-triphosphoryl-3',4'-trihydroxy-2'-oxopentyl)-amino-4-oxopyrimidine (R04639, EC 3.5.4.16). Catalysed by GTP cyclohydrolase IA: folE.
(5) 7,8-Dihydroneopterin 3'-triphosphate => Dihydroneopterin phosphate. Reaction R04638.
(6) Dihydroneopterin phosphate => 7,8-Dihydroneopterin. Reaction R04621.
* Alternative to steps 5-6: 7,8-Dihydroneopterin 3'-triphosphate => 7,8-Dihydroneopterin. 7,8-Dihydroneopterin 3'-triphosphate + 3 H2O <=> 7,8-Dihydroneopterin + 3 Orthophosphate (R04620, EC 3.1.3.1). Catalysed by alkaline phosphatase D: KFK14_06335.
(7) 7,8-Dihydroneopterin => 6-(Hydroxymethyl)-7,8-dihydropterin. 7,8-Dihydroneopterin <=> Glycolaldehyde + 6-(Hydroxymethyl)-7,8-dihydropterin (R03504, EC 4.1.2.25). Catalysed by 7,8-dihydroneopterin aldolase/epimerase/oxygenase: KFK14_18290.
(8) 6-(Hydroxymethyl)-7,8-dihydropterin => 6-Hydroxymethyl-7,8-dihydropterin diphosphate. ATP + 6-(Hydroxymethyl)-7,8-dihydropterin <=> AMP + 6-Hydroxymethyl-7,8-dihydropterin diphosphate (R03503, EC 2.7.6.3). Catalysed by 2-amino-4-hydroxy-6-hydroxymethyldihydropteridine diphosphokinase: folK (KFK14_13370).
(9) From the product of step 7: 6-(Hydroxymethyl)-7,8-dihydropterin => Dihydropteroate. 6-(Hydroxymethyl)-7,8-dihydropterin + 4-Aminobenzoate <=> Dihydropteroate + H2O (R03066, EC 2.5.1.15). Catalysed by dihydropteroate synthase: folP (KFK14_04175).
(10) From the product of step 8: 6-Hydroxymethyl-7,8-dihydropterin diphosphate => Dihydropteroate. 6-Hydroxymethyl-7,8-dihydropterin diphosphate + 4-Aminobenzoate <=> Diphosphate + Dihydropteroate (R03067, EC 2.5.1.15). Catalysed by dihydropteroate synthase: folP.
(11) Dihydropteroate => Dihydrofolate. ATP + Dihydropteroate + L-Glutamate <=> ADP + Orthophosphate + Dihydrofolate (R02237, EC 6.3.2.12, 6.3.2.17). Catalysed by dihydrofolate synthase / folylpolyglutamate synthase: KFK14_11765.
(12) Dihydrofolate <=> Tetrahydrofolate. Tetrahydrofolate + NAD+ <=> Dihydrofolate + NADH + H+ (R00936, EC 1.5.1.3). Catalysed by dihydrofolate reductase: KFK14_06620. Alternatively: Tetrahydrofolate + NADP+ <=> Dihydrofolate + NADPH + H+ (R00939, EC 1.5.1.3). Catalysed by dihydrofolate reductase: KFK14_06620.

[Pyrimidine ribonucleotide biosynthesis, UMP => UDP/UTP,CDP/CTP (module M00052, complete in this genome)]
(1) UMP <=> UDP. ATP + UMP <=> ADP + UDP (R00158, EC 2.7.4.22). Catalysed by uridylate kinase: KFK14_13560.
(2) UDP <=> UTP. ATP + UDP <=> ADP + UTP (R00156, EC 2.7.4.6). Catalysed by nucleoside-diphosphate kinase: ndk (KFK14_08690).
(3) UTP => CTP. ATP + UTP + Ammonia <=> ADP + Orthophosphate + CTP (R00571, EC 6.3.4.2). Catalysed by CTP synthase: KFK14_14605. Alternatively: ATP + UTP + L-Glutamine + H2O <=> ADP + Orthophosphate + CTP + L-Glutamate (R00573, EC 6.3.4.2). Catalysed by CTP synthase: KFK14_14605.
(4) CTP <=> CDP. ATP + CDP <=> ADP + CTP (R00570, EC 2.7.4.6). Catalysed by nucleoside-diphosphate kinase: ndk.

[NAD biosynthesis, aspartate => quinolinate => NAD (module M00115, complete in this genome)]
(1) L-Aspartate => Iminoaspartate. L-Aspartate + Oxygen <=> Iminoaspartate + Hydrogen peroxide (R00481, EC 1.4.3.16). Catalysed by L-aspartate oxidase: nadB (KFK14_17355).
(2) Iminoaspartate => Quinolinate. Quinolinate + 2 H2O + Orthophosphate <=> Iminoaspartate + Glycerone phosphate (R04292, EC 2.5.1.72). Catalysed by quinolinate synthase: nadA (KFK14_19980).
(3) Quinolinate => Nicotinate D-ribonucleotide. Nicotinate D-ribonucleotide + Diphosphate + CO2 <=> Quinolinate + 5-Phospho-alpha-D-ribose 1-diphosphate (R03348, EC 2.4.2.19). Catalysed by nicotinate-nucleotide pyrophosphorylase (carboxylating): nadC (KFK14_16305).
(4) Nicotinate D-ribonucleotide => Deamino-NAD+. ATP + Nicotinate D-ribonucleotide <=> Diphosphate + Deamino-NAD+ (R03005, EC 2.7.7.18). Catalysed by nicotinate-nucleotide adenylyltransferase: KFK14_02575.
(5) Deamino-NAD+ => NAD+. ATP + Deamino-NAD+ + Ammonia <=> AMP + Diphosphate + NAD+ (R00189, EC 6.3.1.5). Catalysed by NAD+ synthase: KFK14_01255.

[Coenzyme A biosynthesis, pantothenate => CoA (module M00120, complete in this genome)]
(1) Pantothenate => D-4'-Phosphopantothenate. ATP + Pantothenate <=> ADP + D-4'-Phosphopantothenate (R03018, EC 2.7.1.33). Catalysed by type III pantothenate kinase: KFK14_12460.
(2) D-4'-Phosphopantothenate => (R)-4'-Phosphopantothenoyl-L-cysteine. CTP + D-4'-Phosphopantothenate + L-Cysteine <=> CMP + Diphosphate + (R)-4'-Phosphopantothenoyl-L-cysteine (R04231, EC 6.3.2.5). Catalysed by phosphopantothenoylcysteine decarboxylase / phosphopantothenate---cysteine ligase: coaBC (KFK14_23740).
(3) (R)-4'-Phosphopantothenoyl-L-cysteine => Pantetheine 4'-phosphate. (R)-4'-Phosphopantothenoyl-L-cysteine <=> Pantetheine 4'-phosphate + CO2 (R03269, EC 4.1.1.36). Catalysed by phosphopantothenoylcysteine decarboxylase / phosphopantothenate---cysteine ligase: coaBC.
(4) Pantetheine 4'-phosphate => Dephospho-CoA. ATP + Pantetheine 4'-phosphate <=> Diphosphate + Dephospho-CoA (R03035, EC 2.7.7.3). Catalysed by pantetheine-phosphate adenylyltransferase: coaD (KFK14_03925).
(5) Dephospho-CoA => CoA. ATP + Dephospho-CoA <=> ADP + CoA (R00130, EC 2.7.1.24). Catalysed by dephospho-CoA kinase: coaE (KFK14_01025).

[Biotin biosynthesis, pimeloyl-ACP/CoA => biotin (module M00123, complete in this genome)]
(1) Pimeloyl-[acyl-carrier protein] => 8-Amino-7-oxononanoate. Pimeloyl-[acyl-carrier protein] + L-Alanine <=> 8-Amino-7-oxononanoate + Acyl-carrier protein + CO2 (R10124, EC 2.3.1.47). Catalysed by 8-amino-7-oxononanoate synthase: KFK14_04000, KFK14_17085.
(2) New starting compound: Pimeloyl-CoA => 8-Amino-7-oxononanoate. Pimeloyl-CoA + L-Alanine <=> 8-Amino-7-oxononanoate + CoA + CO2 (R03210, EC 2.3.1.47). Catalysed by 8-amino-7-oxononanoate synthase: KFK14_04000, KFK14_17085.
(3) 8-Amino-7-oxononanoate => 7,8-Diaminononanoate. S-Adenosyl-L-methionine + 8-Amino-7-oxononanoate <=> S-Adenosyl-4-methylthio-2-oxobutanoate + 7,8-Diaminononanoate (R03231, EC 2.6.1.62). Catalysed by adenosylmethionine---8-amino-7-oxononanoate aminotransferase: KFK14_17075.
(4) 7,8-Diaminononanoate => Dethiobiotin. ATP + 7,8-Diaminononanoate + CO2 <=> ADP + Orthophosphate + Dethiobiotin (R03182, EC 6.3.3.3). Catalysed by dethiobiotin synthetase: KFK14_03895, bioD (KFK14_17080).
(5) Dethiobiotin => Biotin. Dethiobiotin + Sulfur donor + 2 S-Adenosyl-L-methionine + 2 e- + 2 H+ <=> Biotin + 2 L-Methionine + 2 5'-Deoxyadenosine (R01078, EC 2.8.1.6). Catalysed by biotin synthase: bioB (KFK14_09610), bioB (KFK14_12320).

[Molybdenum cofactor biosynthesis, GTP => molybdenum cofactor (module M00880, complete in this genome)]
(1) GTP => (8S)-3',8-Cyclo-7,8-dihydroguanosine 5'-triphosphate. GTP + S-Adenosyl-L-methionine + Reduced acceptor <=> (8S)-3',8-Cyclo-7,8-dihydroguanosine 5'-triphosphate + 5'-Deoxyadenosine + L-Methionine + Acceptor (R09394, EC 4.1.99.22). Catalysed by GTP 3',8-cyclase: moaA (KFK14_10430).
(2) (8S)-3',8-Cyclo-7,8-dihydroguanosine 5'-triphosphate => Precursor Z. (8S)-3',8-Cyclo-7,8-dihydroguanosine 5'-triphosphate + H2O <=> Precursor Z + Diphosphate (R11372, EC 4.6.1.17). Catalysed by cyclic pyranopterin monophosphate synthase: moaC (KFK14_12395).
(3) Precursor Z => Molybdopterin. Precursor Z + 2 Thiocarboxy-[sulfur-carrier protein] <=> Molybdopterin + 2 Sulfur-carrier protein (R09395, EC 2.8.1.12). Catalysed by molybdopterin synthase catalytic subunit: KFK14_15205.
(4) Molybdopterin => Adenylated molybdopterin. ATP + Molybdopterin <=> Diphosphate + Adenylated molybdopterin (R09726, EC 2.7.7.75). Catalysed by molybdopterin adenylyltransferase: moaB (KFK14_14535).
(5) Adenylated molybdopterin => Molybdoenzyme molybdenum cofactor. Adenylated molybdopterin + Molybdate <=> Molybdoenzyme molybdenum cofactor + AMP + H2O (R09735, EC 2.10.1.1). Catalysed by molybdopterin molybdotransferase: KFK14_12400.

[Adenine ribonucleotide biosynthesis, IMP => ADP,ATP (module M00049, complete in this genome)]
(1) IMP => N6-(1,2-Dicarboxyethyl)-AMP. GTP + IMP + L-Aspartate <=> GDP + Orthophosphate + N6-(1,2-Dicarboxyethyl)-AMP (R01135, EC 6.3.4.4). Catalysed by adenylosuccinate synthase: KFK14_17250.
(2) N6-(1,2-Dicarboxyethyl)-AMP => AMP. N6-(1,2-Dicarboxyethyl)-AMP <=> Fumarate + AMP (R01083, EC 4.3.2.2). Catalysed by adenylosuccinate lyase: KFK14_11805.
(3) AMP => ADP. ATP + AMP <=> 2 ADP (R00127, EC 2.7.4.3). Catalysed by adenylate kinase: KFK14_01665.
(4) ADP => ATP. ATP + NDP <=> ADP + Nucleoside triphosphate (R00331, EC 2.7.4.6). Catalysed by nucleoside-diphosphate kinase: ndk.

[Lipoic acid biosynthesis, plants and bacteria, octanoyl-ACP => dihydrolipoyl-E2/H (module M00881, complete in this genome)]
(1) Octanoyl-[acp] => [Lipoyl-carrier protein E2]-N6-octanoyl-L-lysine. Octanoyl-[acp] + Lipoyl-carrier protein E2 <=> [Lipoyl-carrier protein E2]-N6-octanoyl-L-lysine + Acyl-carrier protein (R12427, EC 2.3.1.181). Catalysed by lipoyl(octanoyl) transferase: lipB (KFK14_02760).
(2) [Lipoyl-carrier protein E2]-N6-octanoyl-L-lysine => Enzyme N6-(dihydrolipoyl)lysine. [Lipoyl-carrier protein E2]-N6-octanoyl-L-lysine + [Fe-S] cluster scaffold protein carrying a [4Fe-4S]2+ cluster + 2 S-Adenosyl-L-methionine + 2 Reduced [2Fe-2S] ferredoxin + 8 H+ <=> Enzyme N6-(dihydrolipoyl)lysine + [Fe-S] cluster scaffold protein + 2 Hydrogen sulfide + 4 Fe2+ + 2 L-Methionine + 2 5'-Deoxyadenosine + 2 Oxidized [2Fe-2S] ferredoxin (R12423, EC 2.8.1.8). Catalysed by lipoyl synthase: lipA (KFK14_12040).
(3) From the substrate of step 1: Octanoyl-[acp] => [Glycine cleavage system H]-N6-octanoyl-L-lysine. Octanoyl-[acp] + Glycine cleavage system H <=> [Glycine cleavage system H]-N6-octanoyl-L-lysine + Acyl-carrier protein (R12428, EC 2.3.1.181). Catalysed by lipoyl(octanoyl) transferase: lipB.
(4) [Glycine cleavage system H]-N6-octanoyl-L-lysine => Dihydrolipoylprotein. [Glycine cleavage system H]-N6-octanoyl-L-lysine + [Fe-S] cluster scaffold protein carrying a [4Fe-4S]2+ cluster + 2 S-Adenosyl-L-methionine + 2 Reduced [2Fe-2S] ferredoxin + 8 H+ <=> Dihydrolipoylprotein + [Fe-S] cluster scaffold protein + 2 Hydrogen sulfide + 4 Fe2+ + 2 L-Methionine + 2 5'-Deoxyadenosine + 2 Oxidized [2Fe-2S] ferredoxin (R12424, EC 2.8.1.8). Catalysed by lipoyl synthase: lipA.

[Glutathione biosynthesis, glutamate => glutathione (module M00118, complete in this genome)]
(1) L-Glutamate => gamma-L-Glutamyl-L-cysteine. ATP + L-Glutamate + L-Cysteine <=> ADP + Orthophosphate + gamma-L-Glutamyl-L-cysteine (R00894, EC 6.3.2.2). Catalysed by glutamate---cysteine ligase: KFK14_02650.
(2) gamma-L-Glutamyl-L-cysteine => Glutathione. ATP + gamma-L-Glutamyl-L-cysteine + Glycine <=> ADP + Orthophosphate + Glutathione (R00497, EC 6.3.2.3). Catalysed by glutathione synthase: gshB (KFK14_15320).

[Cobalamin biosynthesis, anaerobic, uroporphyrinogen III => sirohydrochlorin => cobyrinate a,c-diamide (module M00924, partly present)]
(1) Uroporphyrinogen III => Precorrin 2. Reaction R03194 (cobA, KFK14_17420), as in step 1 of module M00925.
(2) Precorrin 2 => Sirohydrochlorin. Precorrin 2 + NAD+ <=> Sirohydrochlorin + NADH + H+ (R03947, EC 1.3.1.76). Catalysed by uroporphyrin-III C-methyltransferase / precorrin-2 dehydrogenase / sirohydrochlorin ferrochelatase: cobA, KFK14_17420.
(3) Sirohydrochlorin => Cobalt-sirohydrochlorin. Reaction R05807.
(4) Cobalt-sirohydrochlorin => Cobalt-factor III. Cobalt-sirohydrochlorin + S-Adenosyl-L-methionine <=> Cobalt-factor III + S-Adenosyl-L-homocysteine (R05808, EC 2.1.1.151). Catalysed by precorrin-2/cobalt-factor-2 C20-methyltransferase: cobI.
(5) Cobalt-factor III => Cobalt-precorrin 4. S-Adenosyl-L-methionine + Cobalt-factor III + Reduced acceptor <=> S-Adenosyl-L-homocysteine + Cobalt-precorrin 4 + Acceptor (R11580, EC 2.1.1.272). Catalysed by precorrin-3B C17-methyltransferase / cobalt-factor III methyltransferase: cobJ.
(6) Cobalt-precorrin 4 => Cobalt-precorrin 5A. Cobalt-precorrin 4 + S-Adenosyl-L-methionine <=> Cobalt-precorrin 5A + S-Adenosyl-L-homocysteine (R05810, EC 2.1.1.271). Catalysed by precorrin-4/cobalt-precorrin-4 C11-methyltransferase: cobM.
(7) Cobalt-precorrin 5A => Cobalt-precorrin 5B. Cobalt-precorrin 5A + H2O <=> Cobalt-precorrin 5B + Acetaldehyde (R07772, EC 3.7.1.12). Catalysed by cobalt-precorrin 5A hydrolase: KFK14_09720.
(8) Cobalt-precorrin 5B => Cobalt-precorrin 6. Reaction R07773.
(9) Cobalt-precorrin 6 => Cobalt-dihydro-precorrin 6. Cobalt-precorrin 6 + NADH + H+ <=> Cobalt-dihydro-precorrin 6 + NAD+ (R05812, EC 1.3.1.106). Catalysed by precorrin-6A/cobalt-precorrin-6A reductase: KFK14_09710.
(10) Cobalt-dihydro-precorrin 6 => Cobalt-precorrin 7. Cobalt-dihydro-precorrin 6 + S-Adenosyl-L-methionine <=> Cobalt-precorrin 7 + S-Adenosyl-L-homocysteine + CO2 (R07774, EC 2.1.1.196). Catalysed by precorrin-6B C5,15-methyltransferase / cobalt-precorrin-6B C5,C15-methyltransferase: KFK14_09715.
(11) Cobalt-precorrin 7 => Cobalt-precorrin 8. Cobalt-precorrin 7 + S-Adenosyl-L-methionine <=> Cobalt-precorrin 8 + S-Adenosyl-L-homocysteine (R07775, EC 2.1.1.289). Catalysed by precorrin-6B C5,15-methyltransferase / cobalt-precorrin-6B C5,C15-methyltransferase: KFK14_09715.
(12) Cobalt-precorrin 8 <=> Cobyrinate (R05814, EC 5.4.99.60). Catalysed by precorrin-8X/cobalt-precorrin-8 methylmutase: KFK14_09695.
(13) Cobyrinate => Cob(II)yrinate a,c diamide. Cobyrinate + 2 L-Glutamine + 2 ATP + 2 H2O <=> Cob(II)yrinate a,c diamide + 2 L-Glutamate + 2 ADP + 2 Orthophosphate (R05815, EC 6.3.5.11). Catalysed by cobyrinic acid a,c-diamide synthase: KFK14_09730.

[Pimeloyl-ACP biosynthesis, BioC-BioH pathway, malonyl-ACP => pimeloyl-ACP (module M00572, partly present)]
(1) Malonyl-[acyl-carrier protein] => Malonyl-[acp] methyl ester. S-Adenosyl-L-methionine + Malonyl-[acyl-carrier protein] <=> S-Adenosyl-L-homocysteine + Malonyl-[acp] methyl ester (R09543, EC 2.1.1.197). Catalysed by malonyl-CoA O-methyltransferase: KFK14_03895.
(2) Malonyl-[acp] methyl ester => 3-Ketoglutaryl-[acp] methyl ester. Malonyl-[acp] methyl ester + Malonyl-[acyl-carrier protein] <=> 3-Ketoglutaryl-[acp] methyl ester + CO2 + Acyl-carrier protein (R10115, EC 2.3.1.179). Catalysed by 3-oxoacyl-[acyl-carrier-protein] synthase II: fabF (KFK14_09030).
(3) 3-Ketoglutaryl-[acp] methyl ester => 3-Hydroxyglutaryl-[acp] methyl ester. 3-Ketoglutaryl-[acp] methyl ester + NADPH + H+ <=> 3-Hydroxyglutaryl-[acp] methyl ester + NADP+ (R10116, EC 1.1.1.100). Catalysed by 3-oxoacyl-[acyl-carrier protein] reductase: KFK14_04455, KFK14_04815, KFK14_04830, KFK14_06345, KFK14_08120, KFK14_08155, KFK14_08200, KFK14_08255, KFK14_08885, KFK14_08890, fabG (KFK14_09020), KFK14_18870.
(4) 3-Hydroxyglutaryl-[acp] methyl ester => Enoylglutaryl-[acp] methyl ester. 3-Hydroxyglutaryl-[acp] methyl ester <=> Enoylglutaryl-[acp] methyl ester + H2O (R10117, EC 4.2.1.59). Catalysed by 3-hydroxyacyl-[acyl-carrier-protein] dehydratase: fabZ (KFK14_13520).
(5) Enoylglutaryl-[acp] methyl ester => Glutaryl-[acp] methyl ester. Enoylglutaryl-[acp] methyl ester + NADPH + H+ <=> Glutaryl-[acp] methyl ester + NADP+ (R10118, EC 1.3.1.10). Catalysed by enoyl-[acyl-carrier protein] reductase I: fabI (KFK14_17220).
(6) Glutaryl-[acp] methyl ester => 3-Ketopimeloyl-[acp] methyl ester. Glutaryl-[acp] methyl ester + Malonyl-[acyl-carrier protein] <=> 3-Ketopimeloyl-[acp] methyl ester + CO2 + Acyl-carrier protein (R10119, EC 2.3.1.179). Catalysed by 3-oxoacyl-[acyl-carrier-protein] synthase II: fabF.
(7) 3-Ketopimeloyl-[acp] methyl ester => 3-Hydroxypimeloyl-[acp] methyl ester. 3-Ketopimeloyl-[acp] methyl ester + NADPH + H+ <=> 3-Hydroxypimeloyl-[acp] methyl ester + NADP+ (R10120, EC 1.1.1.100). Catalysed by 3-oxoacyl-[acyl-carrier protein] reductase: KFK14_04455, KFK14_04815, KFK14_04830, KFK14_06345, KFK14_08120, KFK14_08155, KFK14_08200, KFK14_08255, KFK14_08885, KFK14_08890, fabG, KFK14_18870.
(8) 3-Hydroxypimeloyl-[acp] methyl ester => Enoylpimeloyl-[acp] methyl ester. 3-Hydroxypimeloyl-[acp] methyl ester <=> Enoylpimeloyl-[acp] methyl ester + H2O (R10121, EC 4.2.1.59). Catalysed by 3-hydroxyacyl-[acyl-carrier-protein] dehydratase: fabZ.
(9) Enoylpimeloyl-[acp] methyl ester => Pimeloyl-[acyl-carrier protein] methyl ester. Enoylpimeloyl-[acp] methyl ester + NADPH + H+ <=> Pimeloyl-[acyl-carrier protein] methyl ester + NADP+ (R10122, EC 1.3.1.10). Catalysed by enoyl-[acyl-carrier protein] reductase I: fabI.
(10) Pimeloyl-[acyl-carrier protein] methyl ester => Pimeloyl-[acyl-carrier protein]. Reaction R09725.
